One subsystem of AGORA2 Escherichia coli APEC O1, a genome-scale metabolic model of Escherichia coli APEC O1, version 2.01: 8 reactions and 18 genes.

- Acetyl-CoA + L-glutamate → N-acetyl-L-glutamate(2-) + CoA + H+ in the cytosol. N-acetylglutamate synthase (EC 2.3.1.1), encoded by 405955.13.3158_1.peg. MetaNetX MNXR30582.
- N(2)-acetyl-L-ornithine + H2O ⇌ Acetate + Ornithine in the cytosol. Acetylornithine deacetylase, reversible (EC 3.5.1.14, 3.5.1.16), encoded by 405955.13.1838_10.peg or 405955.13.2967.peg or 405955.13.3778.peg. MetaNetX MNXR30607.
- L-arginine + Glycine ⇌ guanidinoacetic acid + Ornithine in the cytosol. Glycine Amidinotransferase, Cytosolic (EC 2.1.4.1), encoded by APECO1_RS13785 or APECO1_RS04005 or APECO1_RS22525 or APECO1_RS00045. MetaNetX MNXR100312.
- Carbamoyl phosphate + Ornithine ⇌ L-citrulline + H+ + phosphate in the cytosol. ornithine carbamoyltransferase (EC 2.1.3.3), encoded by 405955.13.4833_21.peg or 405955.13.4838_21.peg. MetaNetX MNXR51003.
- H+ + Ornithine → CO2 + Putrescine in the cytosol. Ornithine Decarboxylase (EC 4.1.1.17), encoded by (APECO1_RS03365 or APECO1_RS16795 or WP_001362902.1 or WP_000839776.1) or (WP_001120719.1 or APECO1_RS16235). Rhea 22967; KEGG R00670; MetaNetX MNXR102209.
- S-Adenosylmethioninamine + Putrescine → 5-Methylthioadenosine + H+ + Spermidine in the cytosol. Spermidine Synthase (EC 2.5.1.16), encoded by APECO1_RS00665. KEGG R01920; MetaNetX MNXR95860.
- 2-acetamido-5-oxopentanoate + NADP+ + phosphate ⇌ N-acetyl-L-gamma-glutamyl phosphate(3-) + H+ + NADPH in the cytosol. N-acetyl-g-glutamyl-phosphate reductase (EC 1.2.1.38), encoded by 405955.13.4432.peg. MetaNetX MNXR571.
- L-Glutamate 5-semialdehyde → 1-Pyrroline-5-carboxylate + H2O + H+ in the cytosol. L-Glutamate 5-Semialdehyde Dehydratase (Spontaneous), no gene assigned. Rhea 28237; KEGG R03314; MetaNetX MNXR99897.

Genes: 405955.13.3158_1.peg, 405955.13.1838_10.peg, 405955.13.2967.peg, 405955.13.3778.peg, 405955.13.4432.peg, APECO1_RS13785, APECO1_RS04005, APECO1_RS22525, APECO1_RS00045, 405955.13.4833_21.peg, 405955.13.4838_21.peg, APECO1_RS03365, APECO1_RS16795, WP_001362902.1, WP_000839776.1, WP_001120719.1, APECO1_RS16235, APECO1_RS00665

Subsystem: Urea cycle